A KEGG organism pathway
Organism: Limosilactobacillus reuteri TD1 (Prokaryotes > Bacteria > Bacilli > Limosilactobacillus)
Projected from a reference pathway through KEGG orthologs, so not all of it need apply to this organism.

Reactions:
Enzyme N6-(dihydrolipoyl)lysine => Enzyme N6-(lipoyl)lysine. Enzyme N6-(dihydrolipoyl)lysine + NAD+ <=> Enzyme N6-(lipoyl)lysine + NADH + H+ (R07618, EC 1.8.1.4). Catalysed by dihydrolipoyl dehydrogenase: N134_03485.
Acetyl-CoA <=> Acetoacetyl-CoA. 2 Acetyl-CoA <=> CoA + Acetoacetyl-CoA (R00238, EC 2.3.1.9). Catalysed by acetyl-CoA C-acetyltransferase: N134_00305.
Acetyl-CoA + Acetoacetyl-CoA => (S)-3-Hydroxy-3-methylglutaryl-CoA. (S)-3-Hydroxy-3-methylglutaryl-CoA + CoA <=> Acetyl-CoA + H2O + Acetoacetyl-CoA (R01978, EC 2.3.3.10). Catalysed by hydroxymethylglutaryl-CoA synthase: N134_04060.

This pathway is Valine, leucine and isoleucine degradation - Limosilactobacillus reuteri TD1.
KEGG pathway lrr00280
Class: Metabolism > Amino acid metabolism
